One subsystem of Gut microbiome atlas model msp_0637, a genome-scale metabolic model of Alistipes sp. Marseille-P2431 (metagenomic species pangenome msp_0637): 16 reactions.
The model file names no subsystems; reactions are grouped by the subsystem or pathway that their identifiers have in BiGG, VMH, KEGG or MetaCyc, so a group may be only a fragment of its pathway.

reaction | equation | compartment | EC | gene rule | PMID
L-Tyrosine:tRNA(Tyr) ligase (AMP-forming) | ATP + H+ + L-Tyrosine + tRNA(Tyr) => PPi + AMP + L-Tyrosyl-tRNA(Tyr) | cytosol | 6.1.1.1 | - | -
L-Alanine:tRNA(Ala) ligase (AMP-forming) | ATP + L-Alanine + H+ + tRNA(Ala) => PPi + AMP + L-Alanyl-tRNA | cytosol | 6.1.1.7 | - | -
L-Arginine:tRNA(Arg) ligase (AMP-forming) | ATP + L-Arginine + H+ + tRNA(Arg) => PPi + AMP + L-Arginyl-tRNA | cytosol | 6.1.1.19 | - | -
L-Asparagine:tRNA(Asn) ligase (AMP-forming) | ATP + H+ + L-Asparagine + tRNA(Asn) => PPi + AMP + Asn-tRNA(Asn) | cytosol | 6.1.1.22 | - | -
L-Cysteine:tRNA(Cys) ligase (AMP-forming) | ATP + H+ + L-Cysteine + tRNA(Cys) => PPi + AMP + L-Cysteinyl-tRNA(Cys) | cytosol | 6.1.1.16 | - | -
L-Glutamine:tRNA(Gln) ligase (AMP-forming) | ATP + L-Glutamine + H+ + tRNA(Gln) => PPi + AMP + Gln-tRNA(Gln) | cytosol | 6.1.1.18 | - | -
L-Histidine:tRNA(His) ligase (AMP-forming) | ATP + H+ + L-Histidine + tRNA(His) => PPi + AMP + L-Histidyl-tRNA(His) | cytosol | 6.1.1.21 | - | -
L-Isoleucine:tRNA(Ile) ligase (AMP-forming) | ATP + H+ + L-Isoleucine + tRNA(Ile) => PPi + AMP + L-Isoleucyl-tRNA(Ile) | cytosol | 6.1.1.5 | - | -
L-Leucine:tRNA(Leu) ligase (AMP-forming) | ATP + H+ + L-Leucine + tRNA(Leu) => PPi + AMP + L-Leucyl-tRNA | cytosol | 6.1.1.4 | - | -
L-Methionine:tRNAMet ligase (AMP-forming) | ATP + L-Methionine + H+ + tRNA(Met) => PPi + AMP + L-Methionyl-tRNA | cytosol | 6.1.1.10 | - | -
L-Phenylalanine:tRNA(Ala) ligase (AMP-forming) | ATP + L-Phenylalanine + H+ + tRNA(Phe) => PPi + AMP + L-Phenylalanyl-tRNA(Phe) | cytosol | 6.1.1.20 | - | -
L-Proline:tRNA(Pro) ligase (AMP-forming) | ATP + H+ + L-Proline + tRNA(Pro) => PPi + AMP + L-Prolyl-tRNA(Pro) | cytosol | 6.1.1.15 | - | -
L-Serine:tRNA(Ser) ligase (AMP-forming) | ATP + L-Serine + tRNA(Ser) => PPi + AMP + L-Seryl-tRNA(Ser) | cytosol | 6.1.1.11 | - | -
L-Threonine:tRNA(Thr) ligase (AMP-forming) | ATP + L-Threonine + tRNA(Thr) => PPi + AMP + L-Threonyl-tRNA(Thr) | cytosol | 6.1.1.3 | - | -
L-Valine:tRNAVal ligase (AMP-forming) | ATP + H+ + L-Valine + tRNA(Val) => PPi + AMP + L-Valyl-tRNA(Val) | cytosol | 6.1.1.9 | - | -
L-Aspartate:tRNA(Asp) ligase (AMP-forming) | ATP + L-Aspartate + H+ + tRNA(Asp) => PPi + AMP + L-Aspartyl-tRNA(Asp) | cytosol | 6.1.1.12, 6.1.1.23 | - | -

Subsystem: Aminoacyl-tRNA biosynthesis